Glycine, serine and threonine metabolism in an organism or community that the file does not name
Subsystem of AAA027J17_SEED_model (celawson87/reverseEcology), a genome-scale metabolic model of an organism or community that the file does not name. It holds 13 reactions and 14 genes.
The model file names no subsystems; reactions are grouped by the subsystem or pathway that their identifiers have in BiGG, VMH, KEGG or MetaCyc, so a group may be only a fragment of its pathway.

1. Sarcosine:oxygen oxidoreductase (demethylating) (rxn00433_c0), EC 1.5.3.1
   H2O + Sarcosine + O2 => Formaldehyde + H2O2 + Glycine  (cytosol_0)
   Genes: unknown gene and AAA027J17_CDS_193

2. L-Threonine acetaldehyde-lyase (rxn00541_c0), EC 4.1.2.5
   L-Threonine <=> Acetaldehyde + Glycine  (cytosol_0)
   Genes: AAA027J17_CDS_260

3. 5,10-Methylenetetrahydrofolate:glycine hydroxymethyltransferase (rxn00692_c0), EC 2.1.2.1
   H2O + 5-10-Methylenetetrahydrofolate + Glycine <=> Tetrahydrofolate + L-Serine  (cytosol_0)
   Genes: AAA027J17_CDS_523

4. L-Serine hydro-lyase (adding indoleglycerol-phosphate) (rxn01964_c0), EC 4.2.1.20
   Indoleglycerol phosphate + L-Serine => L-Tryptophan + Glyceraldehyde3-phosphate + H2O  (cytosol_0)
   Genes: AAA027J17_CDS_300 and AAA027J17_CDS_301

5. S-aminomethyldihydrolipoylprotein:(6S)-tetrahydrofolate (rxn06600_c0), EC 2.1.2.10
   Tetrahydrofolate + S-Aminomethyldihydrolipoylprotein => NH3 + 5-10-Methylenetetrahydrofolate + Dihydrolipolprotein  (cytosol_0)
   Genes: unknown gene and AAA027J17_CDS_222

6. L-Homoserine:NADP+ oxidoreductase (rxn01302_c0), EC 1.1.1.3
   NADP + L-Homoserine <=> H+ + L-Aspartate4-semialdehyde + NADPH  (cytosol_0)
   Genes: AAA027J17_CDS_516

7. L-Homoserine:NAD+ oxidoreductase (rxn01301_c0), EC 1.1.1.3
   NAD + L-Homoserine <=> H+ + L-Aspartate4-semialdehyde + NADH  (cytosol_0)
   Genes: AAA027J17_CDS_516

8. 3-Phospho-D-glycerate:NAD+ 2-oxidoreductase (rxn01101_c0), EC 1.1.1.95
   NAD + 3-Phosphoglycerate <=> H+ + NADH + 3-Phosphonooxypyruvate  (cytosol_0)
   Genes: AAA027J17_CDS_877 or AAA027J17_CDS_630

9. 3-Phosphoserine:2-oxoglutarate aminotransferase (rxn02914_c0), EC 2.6.1.52
   phosphoserine + 2-Oxoglutarate <=> 3-Phosphonooxypyruvate + L-Glutamate  (cytosol_0)
   Genes: AAA027J17_CDS_397

10. ATP:L-homoserine O-phosphotransferase (rxn01300_c0), EC 2.7.1.39
   ATP + L-Homoserine <=> O-Phospho-L-homoserine + ADP  (cytosol_0)
   Genes: AAA027J17_CDS_518

11. O-Phospho-L-homoserine phospho-lyase (adding water) (rxn01069_c0), EC 4.2.99.2
   H2O + O-Phospho-L-homoserine => L-Threonine + H+ + Phosphate  (cytosol_0)
   Genes: AAA027J17_CDS_517

12. ATP:L-aspartate 4-phosphotransferase (rxn00337_c0), EC 2.7.2.4
   H+ + ATP + L-Aspartate <=> 4-Phospho-L-aspartate + ADP  (cytosol_0)
   Genes: AAA027J17_CDS_484

13. L-Aspartate-4-semialdehyde:NADP+ oxidoreductase (phosphorylating) (rxn01643_c0), EC 1.2.1.11
   4-Phospho-L-aspartate + NADPH => NADP + L-Aspartate4-semialdehyde + Phosphate  (cytosol_0)
   Genes: AAA027J17_CDS_483

Genes: AAA027J17_CDS_260, AAA027J17_CDS_193, AAA027J17_CDS_516, AAA027J17_CDS_877, AAA027J17_CDS_630, AAA027J17_CDS_517, AAA027J17_CDS_300, AAA027J17_CDS_301, AAA027J17_CDS_397, AAA027J17_CDS_518, AAA027J17_CDS_523, AAA027J17_CDS_484, AAA027J17_CDS_222, AAA027J17_CDS_483